Histidine metabolism in Escherichia coli str. K-12 substr. MG1655
Subsystem of AGORA 1.03 Escherichia coli str. K-12 substr. MG1655, a genome-scale metabolic model of Escherichia coli str. K-12 substr. MG1655. It holds 11 reactions and 7 genes.

1. ATP phosphoribosyltransferase (ATPPRT), EC 2.4.2.17
   ATP + 5-Phospho-alpha-D-ribose 1-diphosphate -> Diphosphate + 1-(5-Phosphoribosyl)-ATP  (cytosol)
   Genes: 511145.12.peg.2096

2. phosphoribosyl-ATP pyrophosphatase (PRATPP), EC 3.6.1.31
   Water + 1-(5-Phosphoribosyl)-ATP -> proton + Diphosphate + 1-(5-Phosphoribosyl)-AMP  (cytosol)
   Genes: 511145.12.peg.2103

3. phosphoribosyl-AMP cyclohydrolase (PRAMPC), EC 3.5.4.19
   Water + 1-(5-Phosphoribosyl)-AMP -> 1-(5-Phosphoribosyl)-5-[(5-phosphoribosylamino)methylideneamino]imidazole-4-carboxamide  (cytosol)
   Genes: 511145.12.peg.2103

4. 1-(5-phosphoribosyl)-5-[(5-phosphoribosylamino)methylideneamino)imidazole-4-carboxamide isomerase (PRMICI), EC 5.3.1.16
   1-(5-Phosphoribosyl)-5-[(5-phosphoribosylamino)methylideneamino]imidazole-4-carboxamide <-> 5-[(5-phospho-1-deoxyribulos-1-ylamino)methylideneamino]-1-(5-phosphoribosyl)imidazole-4-carboxamide  (cytosol)
   Genes: 511145.12.peg.2101

5. Imidazole-glycerol-3-phosphate synthase (IG3PS), EC 2.4.2.-, 4.1.3.-, 4.3.2.
   L-glutamine + 5-[(5-phospho-1-deoxyribulos-1-ylamino)methylideneamino]-1-(5-phosphoribosyl)imidazole-4-carboxamide -> 5-Amino-1-(5-Phospho-D-ribosyl)imidazole-4-carboxamide + D-erythro-1-(Imidazol-4-yl)glycerol 3-phosphate + L-glutamate(1-) + proton  (cytosol)
   Genes: 511145.12.peg.2100

6. imidazoleglycerol-phosphate dehydratase (IGPDH), EC 4.2.1.19
   D-erythro-1-(Imidazol-4-yl)glycerol 3-phosphate -> Water + 3-(Imidazol-4-yl)-2-oxopropyl phosphate  (cytosol)
   Genes: 511145.12.peg.2099

7. Histidinol-phosphate aminotransferase (EC 2.6.1.9) (HSTPTr)
   2-Oxoglutarate + L-Histidinol phosphate <-> L-glutamate(1-) + 3-(Imidazol-4-yl)-2-oxopropyl phosphate  (cytosol)
   Genes: 511145.12.peg.2098

8. histidinol-phosphatase (HISTP), EC 3.1.3.15
   Water + L-Histidinol phosphate -> L-Histidinol + hydrogenphosphate  (cytosol)
   Genes: 511145.12.peg.2099

9. histidinol dehydrogenase (HISTD), EC 1.1.1.23
   Water + L-Histidinol + 2 Nicotinamide adenine dinucleotide -> 3 proton + L-histidine + 2 Nicotinamide adenine dinucleotide - reduced  (cytosol)
   Genes: 511145.12.peg.2097

10. L-histidinol:NAD+ oxidoreductase (HISTDOX)
   L-Histidinol + Nicotinamide adenine dinucleotide <-> proton + L-Histidinal + Nicotinamide adenine dinucleotide - reduced  (cytosol)
   Genes: 511145.12.peg.2097

11. L-histidinal:NAD+ oxidoreductase (HISTLOX)
   Water + L-Histidinal + Nicotinamide adenine dinucleotide -> 2 proton + L-histidine + Nicotinamide adenine dinucleotide - reduced  (cytosol)
   Genes: 511145.12.peg.2097

Genes: 511145.12.peg.2096, 511145.12.peg.2097, 511145.12.peg.2099, 511145.12.peg.2098, 511145.12.peg.2100, 511145.12.peg.2103, 511145.12.peg.2101